Terpenoid backbone biosynthesis in Akkermansia muciniphila
Subsystem of Akkermansia muciniphila ATCC BAA 835 (maitevs/proyecto_redes), a genome-scale metabolic model of Akkermansia muciniphila. It holds 8 reactions and 6 genes.
The model file names no subsystems; reactions are grouped by the subsystem or pathway that their identifiers have in BiGG, VMH, KEGG or MetaCyc, so a group may be only a fragment of its pathway.

1. 4-hydroxy-3-methylbut-2-enyl diphosphate reductase (NADP), reversible
   2 H+ + NADPH + 1-hydroxy-2-methyl-2-(E)-butenyl 4-diphosphate ⇌ H2O + NADP+ + Dimethylallyl diphosphate  (cytosol)
   Genes: 349741_23_peg_1950

2. 1-deoxy-D-xylulose reductoisomerase, reversible
   1-deoxy-D-xylulose 5-phosphate + H+ + NADPH ⇌ 2-C-methyl-D-erythritol 4-phosphate + NADP+  (cytosol)
   Genes: 349741_23_peg_2057

3. Isopentenyl-diphosphateNAD(P)+ oxidoreductase
   H+ + 1-hydroxy-2-methyl-2-(E)-butenyl 4-diphosphate + NADPH → H2O + Isopentenyl diphosphate + NADP+  (cytosol)
   Genes: 349741_23_peg_1950

4. Geranylgeranyltranstransferase, EC 2.5.1.81
   2-trans,6-trans,10-trans-geranylgeranyl diphosphate(3-) + Isopentenyl diphosphate → All-trans-Pentaprenyl diphosphate + Diphosphate  (cytosol)
   Genes: 349741_23_peg_1492 or 349741_23_peg_1893

5. Trans-pentaprenyltranstransferase, EC 2.5.1.-
   Isopentenyl diphosphate + All-trans-Pentaprenyl diphosphate → Diphosphate + All-trans-Hexaprenyl diphosphate + H+  (cytosol)
   Genes: 349741_23_peg_1492 or 349741_23_peg_1893

6. All-trans-Heptaprenyltransferase
   All-trans-Heptaprenyl diphosphate + Isopentenyl diphosphate → All-trans-Octaprenyl diphosphate + Diphosphate  (cytosol)
   Genes: 349741_23_peg_1492 or 349741_23_peg_1893

7. Geranylgeranyltransferase
   Prephytoene diphosphate ⇌ Phytoene + Diphosphate  (cytosol)
   Genes: 349741_23_peg_424 or 349741_23_peg_1729

8. Geranylgeranyltransferase
   Prephytoene diphosphate ⇌ 15-cis-Phytoene + Diphosphate  (cytosol)
   Genes: 349741_23_peg_424 or 349741_23_peg_1729